Monobactam biosynthesis - Rhodothermus marinus SG0.5JP17-172
KEGG pathway rmg00261
Organism: Rhodothermus marinus SG0.5JP17-172 (Prokaryotes > Bacteria > Rhodothermota > Rhodothermus)
Derived from the reference map by orthology, which does not show that the pathway is active here.
Class: Metabolism > Biosynthesis of other secondary metabolites

Monobactams are beta-lactam antibiotics containing a monocyclic beta-lactam nucleus, which is structurally different from penicillin and cephalosporin core structures with another fused ring. This diagram shows biosynthesis of nocardicin A, a naturally occurring monobactam, via the pentapeptide formed by condensation of L-4-hydroxyphenylglycine (L-pHPG), L-arginine and L-serine. Other naturally occurring monobactams are also shown but the biosynthetic pathway is not yet fully characterized. Sulfazecin and other 3-aminomonobactamic acid derivatives are derived from serine or threonine, and tabtoxinine-beta-lactam is a phytotoxin. Aztreonam, a synthetic monobactam originally isolated as SQ 26,180 from Chromobacterium violaceum, is the first clinically used monobactam.

## Reactions
  L-Aspartate => 4-Phospho-L-aspartate. ATP + L-Aspartate <=> ADP + 4-Phospho-L-aspartate (R00480, EC 2.7.2.4). Catalysed by aspartate kinase: Rhom172_1935; bifunctional aspartokinase / homoserine dehydrogenase 1: Rhom172_0653; bifunctional diaminopimelate decarboxylase / aspartate kinase: Rhom172_1130.
  Sulfate => Adenylyl sulfate. ATP + Sulfate <=> Diphosphate + Adenylyl sulfate (R00529, EC 2.7.7.4). Catalysed by sulfate adenylyltransferase: Rhom172_1811.
  Pyruvate + L-Aspartate 4-semialdehyde => (2S,4S)-4-Hydroxy-2,3,4,5-tetrahydrodipicolinate. L-Aspartate 4-semialdehyde + Pyruvate <=> (2S,4S)-4-Hydroxy-2,3,4,5-tetrahydrodipicolinate + H2O (R10147, EC 4.3.3.7). Catalysed by 4-hydroxy-tetrahydrodipicolinate synthase: Rhom172_1128.
  (2S,4S)-4-Hydroxy-2,3,4,5-tetrahydrodipicolinate => 2,3,4,5-Tetrahydrodipicolinate. 2,3,4,5-Tetrahydrodipicolinate + NAD+ + H2O <=> (2S,4S)-4-Hydroxy-2,3,4,5-tetrahydrodipicolinate + NADH + H+ (R04198, EC 1.17.1.8). Catalysed by 4-hydroxy-tetrahydrodipicolinate reductase: Rhom172_1129.
  (2S,4S)-4-Hydroxy-2,3,4,5-tetrahydrodipicolinate => 2,3,4,5-Tetrahydrodipicolinate. 2,3,4,5-Tetrahydrodipicolinate + NADP+ + H2O <=> (2S,4S)-4-Hydroxy-2,3,4,5-tetrahydrodipicolinate + NADPH + H+ (R04199, EC 1.17.1.8). Catalysed by 4-hydroxy-tetrahydrodipicolinate reductase: Rhom172_1129.

## Other genes on the map
  Rhom172_1934: aspartate-semialdehyde dehydrogenase [K00133; EC 1.2.1.11]
